One subsystem of bin_038 (David-Lee86/min-com-choc), a genome-scale metabolic model of an organism or community that the file does not name: 5 reactions and 3 genes.

1. 3-Dehydroquinate hydro-lyase
   3-dehydroquinate → H2O + 3-dehydroshikimate  (cytosol)
   Genes: bin_038_contig41_285226_285999_-

2. Shikimate:NADP+ 5-oxidoreductase
   H+ + 3-dehydroshikimate + NADPH → shikimate + NADP+  (cytosol)

3. ATP:shikimate 3-phosphotransferase
   shikimate + ATP → H+ + shikimate 3-phosphate + ADP  (cytosol)

4. 3-phosphoshikimate 1-carboxyvinyltransferase
   shikimate 3-phosphate + phosphoenolpyruvate → 5-enolpyruvoyl-shikimate 3-phosphate + phosphate  (cytosol)
   Genes: (bin_038_contig2_23956_25242_+) or (bin_038_contig6_653207_653404_+)

5. 5-O-(1-Carboxyvinyl)-3-phosphoshikimate phosphate-lyase
   5-enolpyruvoyl-shikimate 3-phosphate → phosphate + chorismate  (cytosol)

Genes: bin_038_contig41_285226_285999_-, bin_038_contig2_23956_25242_+, bin_038_contig6_653207_653404_+

Subsystem: chorismate biosynthesis from 3-dehydroquinate